m9-EX_glc_e:7.44Context_Model (extrevaro/e-merlin): Lysine metabolism
Organism: Pseudomonas putida KT2440
14 reactions and 16 genes.
The model file names no subsystems; reactions are grouped by the subsystem or pathway that their identifiers have in BiGG, VMH, KEGG or MetaCyc, so a group may be only a fragment of its pathway.

- Delta1-Piperideine-2-carboxylate + H+ + Nicotinamide adenine dinucleotide phosphate - reduced → L-pipecolic acid; piperidine-2-carboxylic acid + Nicotinamide adenine dinucleotide phosphate in the cytosol. L PipecolateNADP 2 oxidoreductase (EC 1.5.1.1, 1.5.1.21, 1.5.1.25), encoded by PP_3591.
- L-Lysine + O2 → 5-Aminopentanamide + CO2 + H+ + H2O in the cytosol. Lysine oxygenase (EC 1.13.12.2), encoded by PP_0383.
- 5-Aminopentanamide + H+ + H2O → 5-Aminopentanoate + Ammonium in the cytosol. 5 aminopentanamide amidohydrolase, encoded by PP_0382.
- 5-Aminopentanoate + 2-Oxoglutarate ⇌ L-Glutamate + 5-Oxopentanoate in the cytosol. 5-aminopentanoate:2-oxoglutarate aminotransferase (EC 2.6.1.48), encoded by PP_0214.
- H2O + Nicotinamide adenine dinucleotide + 5-Oxopentanoate ⇌ Glutarate + 2 H+ + Nicotinamide adenine dinucleotide - reduced in the cytosol. Glutarate-semialdehyde:NAD+ oxidoreductase (EC 1.2.1.20), encoded by PP_0213.
- 2-Oxoglutarate + Glutarate + O2 → CO2 + Succinate + (S)-2-Hydroxyglutarate in the cytosol. Glutarate hydroxylase, encoded by PP_2909.
- L-Lysine ⇌ D-Lysine in the cytosol. Lysine racemase (EC 5.1.1.5, 5.1.1.9), encoded by PP_3722.
- Flavin adenine dinucleotide oxidized + H2O + D-Lysine → 6-Amino-2-oxohexanoate + Flavin adenine dinucleotide reduced + Ammonium in the cytosol. D Amino acid dehydrogenase, encoded by PP_2246 or PP_3596 or PP_4434 or PP_5270.
- 2-Oxoglutarate + D-Lysine ⇌ 6-Amino-2-oxohexanoate + D-Glutamate in the cytosol. D Lysine2 oxoglutarate aminotransferase, encoded by PP_3590.
- D-Lysine + Pyruvate ⇌ 6-Amino-2-oxohexanoate + D-Alanine in the cytosol. D Lysinepyruvate aminotransferase, encoded by PP_3590.
- 2 Oxoadipate C6H6O5 + H+ + Lipoamide C8H15NOS2 → S-Glutaryldihydrolipoamide + CO2 in the cytosol. 2 Oxoadipatelipoamde 2 oxidoreductase decarboxylating and acceptor succinylating (EC 1.2.4.2), encoded by PP_4188.
- S-Glutaryldihydrolipoamide + Coenzyme A → Dihydrolipoamide C8H17NOS2 + Glutaryl-CoA mitochondria in the cytosol. Glutaryl CoAdihydrolipoamide S succinyltransferase (EC 2.3.1.61), encoded by PP_4189.
- Flavin adenine dinucleotide oxidized + Glutaryl-CoA mitochondria + H+ → Crotonoyl-CoA + CO2 + Flavin adenine dinucleotide reduced in the cytosol. Glutaryl-CoA dehydrogenase (citosol) (EC 1.3.8.6, 1.3.99.7), encoded by PP_0158.
- L 2 Aminoadipate 6 semialdehyde C6H11NO3 + H2O + Nicotinamide adenine dinucleotide → L 2 Aminoadipate C6H10NO4 + 2 H+ + Nicotinamide adenine dinucleotide - reduced in the cytosol. L-aminoadipate-semialdehyde dehydrogenase (NADH) (EC 1.2.1.31), encoded by PP_5258.

Genes: PP_3591, PP_0382, PP_0214, PP_2246, PP_3596, PP_4434, PP_5270, PP_3590, PP_4189, PP_0158, PP_0383, PP_3722, PP_4188, PP_0213, PP_2909, PP_5258